Gut microbiome atlas model msp_0838: Fatty acid biosynthesis
Organism: Candidatus Gastranaerophilales sp2 (metagenomic species pangenome msp_0838)
44 reactions.
The model file names no subsystems; reactions are grouped by the subsystem or pathway that their identifiers have in BiGG, VMH, KEGG or MetaCyc, so a group may be only a fragment of its pathway.

1. Acetyl-CoA:carbon-dioxide ligase (ADP-forming), EC 6.4.1.2
   ATP + Acetyl-CoA + H2CO3 <-> ADP + Phosphate + H+ + Malonyl-CoA  (cytosol)

2. malonyl-ACP:[acyl-carrier-protein] transferase, EC 2.3.1.0, 2.3.1.39, 2.3.1.85, 2.3.1.86
   Malonyl-CoA + ACP <-> CoA + Malonyl-acyl-carrierprotein-  (cytosol)

3. Octanoyl-[acyl-carrier protein]:malonyl-[acyl-carrier-protein], EC 2.3.1.41, 2.3.1.85, 2.3.1.86, 2.3.1.179, 2.3.1.180
   H+ + Octanoyl-ACP + Malonyl-acyl-carrierprotein- -> CO2 + 3-oxodecanoyl-acp + ACP  (cytosol)

4. (3R)-3-Hydroxydecanoyl-[acyl-carrier-protein]:NADP+ oxidoreductase, EC 1.1.1.100, 2.3.1.85, 2.3.1.86
   NADPH + H+ + 3-oxodecanoyl-acp -> NADP + (R)-3-Hydroxydecanoyl-[acyl-carrier protein]  (cytosol)

5. (3R)-3-Hydroxybutanoyl-[acyl-carrier-protein] hydro-lyase, EC 2.3.1.85, 2.3.1.86, 4.2.1.58, 4.2.1.60, 4.2.1.61
   (R)-3-Hydroxydecanoyl-[acyl-carrier protein] <-> H2O + (2E)-Decenoyl-[acp]  (cytosol)

6. Decanoyl-[acyl-carrier protein]:malonyl-CoA, EC 1.3.1.9, 2.3.1.86
   NADH + H+ + (2E)-Decenoyl-[acp] -> NAD + Decanoyl-ACP  (cytosol)

7. Decanoyl-[acyl-carrier protein]:malonyl-[acyl-carrier-protein], EC 2.3.1.41, 2.3.1.85, 2.3.1.86, 2.3.1.179, 2.3.1.180
   H+ + Decanoyl-ACP + Malonyl-acyl-carrierprotein- -> CO2 + 3-oxododecanoyl-acp + ACP  (cytosol)

8. (3R)-3-Hydroxydodecanoyl-[acyl-carrier-protein]:NADP+ oxidoreductase, EC 1.1.1.100, 2.3.1.85, 2.3.1.86
   NADPH + H+ + 3-oxododecanoyl-acp -> NADP + D-3-Hydroxydodecanoyl-[acp]  (cytosol)

9. (3R)-3-Hydroxybutanoyl-[acyl-carrier-protein] hydro-lyase, EC 2.3.1.85, 2.3.1.86, 4.2.1.58, 4.2.1.60, 4.2.1.61
   D-3-Hydroxydodecanoyl-[acp] <-> H2O + (2E)-Dodecenoyl-[acp]  (cytosol)

10. Dodecanoyl-[acyl-carrier protein]:malonyl-CoA, EC 1.3.1.9, 2.3.1.86
   NADH + H+ + (2E)-Dodecenoyl-[acp] -> NAD + Dodecanoyl-ACP  (cytosol)

11. dodecanoyl-[acyl-carrier-protein]:malonyl-[acyl-carrier-protein], EC 2.3.1.41, 2.3.1.85, 2.3.1.86, 2.3.1.179, 2.3.1.180
   H+ + Dodecanoyl-ACP + Malonyl-acyl-carrierprotein- -> CO2 + 3-oxotetradecanoyl-acp + ACP  (cytosol)

12. (3R)-3-Hydroxytetradecanoyl-[acyl-carrier-protein]:NADP+, EC 1.1.1.100, 2.3.1.85, 2.3.1.86
   NADPH + H+ + 3-oxotetradecanoyl-acp -> NADP + HMA  (cytosol)

13. (3R)-3-Hydroxypalmitoyl-[acyl-carrier-protein] hydro-lyase, EC 2.3.1.85, 2.3.1.86, 4.2.1.61
   HMA <-> H2O + (2E)-Tetradecenoyl-[acp]  (cytosol)

14. Tetradecanoyl-[acyl-carrier protein]:malonyl-CoA, EC 1.3.1.9, 2.3.1.86
   NADH + H+ + (2E)-Tetradecenoyl-[acp] -> NAD + Myristoyl-ACP  (cytosol)

15. Tetradecanoyl-[acyl-carrier protein]:malonyl-[acyl-carrier-protein], EC 2.3.1.41, 2.3.1.85, 2.3.1.86, 2.3.1.179, 2.3.1.180
   H+ + Myristoyl-ACP + Malonyl-acyl-carrierprotein- -> CO2 + 3-oxohexadecanoyl-acp + ACP  (cytosol)

16. (3R)-3-Hydroxypalmitoyl-[acyl-carrier-protein]:NADP+ oxidoreductase, EC 1.1.1.100, 2.3.1.85, 2.3.1.86
   NADPH + H+ + 3-oxohexadecanoyl-acp -> NADP + R-3-hydroxypalmitoyl-acyl-carrierprotein-  (cytosol)

17. (3R)-3-Hydroxypalmitoyl-[acyl-carrier-protein] hydro-lyase, EC 2.3.1.85, 2.3.1.86, 4.2.1.61
   R-3-hydroxypalmitoyl-acyl-carrierprotein- <-> H2O + (2E)-Hexadecenoyl-[acp]  (cytosol)

18. Hexadecanoyl-[acyl-carrier protein]:malonyl-CoA, EC 1.3.1.9, 2.3.1.86
   NADH + H+ + (2E)-Hexadecenoyl-[acp] -> NAD + hexadecanoyl-acp  (cytosol)

19. Hexadecanoyl-[acyl-carrier protein:malonyl-CoA, EC 1.3.1.10, 2.3.1.85
   NADPH + H+ + (2E)-Hexadecenoyl-[acp] -> NADP + hexadecanoyl-acp  (cytosol)

20. Tetradecanoyl-[acyl-carrier protein]:malonyl-CoA, EC 1.3.1.10, 2.3.1.85
   NADPH + H+ + (2E)-Tetradecenoyl-[acp] -> NADP + Myristoyl-ACP  (cytosol)

21. Dodecanoyl-[acyl-carrier-protein] hydrolase, EC 3.1.2.21, 3.1.2.14
   H2O + Dodecanoyl-ACP -> H+ + ddca + ACP  (cytosol)

22. Dodecanoyl-[acyl-carrier protein]: malonyl-CoA, EC 1.3.1.10, 2.3.1.85
   NADPH + H+ + (2E)-Dodecenoyl-[acp] -> NADP + Dodecanoyl-ACP  (cytosol)

23. fatty-acyl-ACP hydrolase, EC 3.1.2.14, 3.1.2.-
   H2O + Decanoyl-ACP -> H+ + Decanoate + ACP  (cytosol)

24. Decanoyl-[acyl-carrier protein]:malonyl-CoA, EC 1.3.1.10, 2.3.1.85
   NADPH + H+ + (2E)-Decenoyl-[acp] -> NADP + Decanoyl-ACP  (cytosol)

25. butyryl-[acyl-carrier protein]:malonyl-[acyl-carrier-protein], EC 2.3.1.41, 2.3.1.85, 2.3.1.86, 2.3.1.179, 2.3.1.180
   H+ + Butyryl-ACP + Malonyl-acyl-carrierprotein- -> CO2 + 3-Oxohexanoyl-[acp] + ACP  (cytosol)

26. (3R)-3-Hydroxyhexanoyl-[acyl-carrier-protein]:NADP+ oxidoreductase, EC 1.1.1.100, 2.3.1.85, 2.3.1.86
   NADPH + H+ + 3-Oxohexanoyl-[acp] -> NADP + D-3-Hydroxyhexanoyl-[acp]  (cytosol)

27. (3R)-3-Hydroxybutanoyl-[acyl-carrier-protein] hydro-lyase, EC 2.3.1.85, 2.3.1.86, 4.2.1.58
   D-3-Hydroxyhexanoyl-[acp] <-> H2O + (2E)-Hexenoyl-[acp]  (cytosol)

28. Hexanoyl-[acyl-carrier protein]:malonyl-CoA, EC 1.3.1.9, 2.3.1.86
   NADH + H+ + (2E)-Hexenoyl-[acp] -> NAD + Hexanoyl-ACP  (cytosol)

29. hexanoyl-[acyl-carrier protein]:malonyl-[acyl-carrier-protein], EC 2.3.1.41, 2.3.1.85, 2.3.1.86, 2.3.1.179, 2.3.1.180
   H+ + Hexanoyl-ACP + Malonyl-acyl-carrierprotein- -> CO2 + 3-oxooctanoyl-acp + ACP  (cytosol)

30. (3R)-3-Hydroxyoctanoyl-[acyl-carrier-protein]:NADP+ oxidoreductase, EC 1.1.1.100, 2.3.1.85, 2.3.1.86
   NADPH + H+ + 3-oxooctanoyl-acp -> NADP + (R)-3-Hydroxyoctanoyl-[acyl-carrier protein]  (cytosol)

31. (3R)-3-Hydroxybutanoyl-[acyl-carrier-protein] hydro-lyase, EC 2.3.1.85, 2.3.1.86, 4.2.1.58, 4.2.1.59, 4.2.1.61
   (R)-3-Hydroxyoctanoyl-[acyl-carrier protein] <-> H2O + (2E)-Octenoyl-[acp]  (cytosol)

32. Octanoyl-[acyl-carrier protein]:malonyl-CoA, EC 1.3.1.9, 2.3.1.86
   NADH + H+ + (2E)-Octenoyl-[acp] -> NAD + Octanoyl-ACP  (cytosol)

33. fatty-acyl-ACP hydrolase, EC 3.1.2.14, 3.1.2.-
   H2O + Octanoyl-ACP -> H+ + octanoate + ACP  (cytosol)

34. Octanoyl-[acyl-carrier protein]:malonyl-CoA, EC 1.3.1.10, 2.3.1.85
   NADPH + H+ + (2E)-Octenoyl-[acp] -> NADP + Octanoyl-ACP  (cytosol)

35. Hexanoyl-[acyl-carrier protein]:oxoacyl- and enoyl-reducing and, EC 1.3.1.10, 2.3.1.85
   NADPH + H+ + (2E)-Hexenoyl-[acp] -> NADP + Hexanoyl-ACP  (cytosol)

36. Acyl-[acyl-carrier-protein]:malonyl-[acyl-carrier-protein], EC 2.3.1.41, 2.3.1.85, 2.3.1.86, 2.3.1.179, 2.3.1.180
   H+ + Malonyl-acyl-carrierprotein- + Acetyl-ACP -> CO2 + Acetoacetyl-ACP + ACP  (cytosol)

37. (3R)-3-Hydroxybutanoyl-[acyl-carrier protein]:NADP+ oxidoreductase, EC 1.1.1.100, 2.3.1.85, 2.3.1.86
   NADP + (R)-3-Hydroxybutanoyl-[acyl-carrier protein] <-> NADPH + H+ + Acetoacetyl-ACP  (cytosol)

38. Palmitate:CoA ligase (AMP-forming), EC 6.2.1.3
   ATP + CoA + H+ + Palmitate -> PPi + AMP + Palmitoyl-CoA  (cytosol)

39. (3R)-3-Hydroxybutanoyl-[acyl-carrier-protein] hydro-lyase, EC 4.2.1.58
   (R)-3-Hydroxybutanoyl-[acyl-carrier protein] <-> H2O + But-2-enoyl-[acyl-carrier protein]  (cytosol)

40. Butyryl-[acyl-carrier protein]:malonyl-CoA, EC 1.3.1.9, 2.3.1.86
   NADH + H+ + But-2-enoyl-[acyl-carrier protein] -> NAD + Butyryl-ACP  (cytosol)

41. Butyryl-[acyl-carrier protein]:malonyl-CoA, EC 1.3.1.10
   NADPH + H+ + But-2-enoyl-[acyl-carrier protein] -> NADP + Butyryl-ACP  (cytosol)

42. 3oxoacyl-acp reductase (c18:0), EC 1.1.1.100
   NADPH + H+ + 3-Oxostearoyl-[acp] -> NADP + 3-Hydroxystearoyl-[acp]  (cytosol)

43. 3hydroxyacyl-acp dehydratase (c18:0), EC 4.2.1.-
   H2O + (2E)-Octadecenoyl-[acp] -> 3-Hydroxystearoyl-[acp]  (cytosol)

44. rxn07579, EC 1.3.1.-
   NADH + H+ + (2E)-Octadecenoyl-[acp] -> NAD + Stearoyl-[acyl-carrier protein]  (cytosol)